Geraniol degradation in an organism or community that the file does not name
Subsystem of Vibrio_SEED_model (ashi198/FBA_analysis), a genome-scale metabolic model of an organism or community that the file does not name. It holds 5 reactions and 5 genes.
The model file names no subsystems; reactions are grouped by the subsystem or pathway that their identifiers have in BiGG, VMH, KEGG or MetaCyc, so a group may be only a fragment of its pathway.

1. rxn07875 (rxn07875_c0), EC 1.2.1.-, 1.2.1.86
   H2O + NAD + Geranial <-> NADH + 2 H+ + Geranic acid  (cytosol_0)
   Genes: fig|6666666.1014822.peg.2548 or fig|6666666.1014822.peg.2503

2. geranoyl-CoA:carbon-dioxide ligase (ADP-forming) (rxn11569_c0), EC 6.4.1.5
   ATP + H2CO3 + Geranoyl-CoA <-> ADP + Phosphate + H+ + Isohexenyl-glutaconyl-CoA  (cytosol_0)
   Genes: fig|6666666.1014822.peg.1260

3. rxn07876 (rxn07876_c0), EC 1.2.1.-
   H2O + NAD + (R)-(+)-Citronellal <-> NADH + 2 H+ + Citronellate  (cytosol_0)
   Genes: fig|6666666.1014822.peg.2548 or fig|6666666.1014822.peg.2503

4. rxn07885 (rxn07885_c0), EC 1.2.1.-
   H2O + NAD + (S)-(-)-Citronellal <-> NADH + 2 H+ + Citronellate  (cytosol_0)
   Genes: fig|6666666.1014822.peg.2548 or fig|6666666.1014822.peg.2503

5. 3-hydroxy-5-methylhex-4-enoyl-CoA:NAD+ oxidoreductase (rxn07883_c0), EC 1.1.1.35
   NAD + 3-Hydroxy-5-methylhex-4-enoyl-CoA <-> NADH + H+ + 5-Methyl-3-oxo-4-hexenoyl-CoA  (cytosol_0)
   Genes: fig|6666666.1014822.peg.1771 or fig|6666666.1014822.peg.4354

Genes: fig|6666666.1014822.peg.2548, fig|6666666.1014822.peg.2503, fig|6666666.1014822.peg.1260, fig|6666666.1014822.peg.1771, fig|6666666.1014822.peg.4354